Metabolic pathways - Tuber melanosporum (part 8 of 9)
KEGG pathway tml01100
Organism: Tuber melanosporum (Eukaryotes > Fungi > Ascomycetes > Pezizomycetes)
The steps and any description are KEGG's general ones. This genome's genes are matched to them by orthology.

Further reactions:
  4a-Hydroxytetrahydrobiopterin <=> Dihydrobiopterin. 4a-Hydroxytetrahydrobiopterin <=> Dihydrobiopterin + H2O (R04734, EC 4.2.1.96). Catalysed by 4a-hydroxytetrahydrobiopterin dehydratase: GSTUM_00012066001.
  Tetrahydrobiopterin <=> 7,8-Dihydrobiopterin. Tetrahydrobiopterin + NADP+ <=> 7,8-Dihydrobiopterin + NADPH + H+ (R11765, EC 1.5.1.3). Catalysed by dihydrofolate reductase: GSTUM_00010215001.
  Naringenin <=> Naringenin 7-O-beta-D-glucoside. Naringenin 7-O-beta-D-glucoside + H2O <=> Naringenin + beta-D-Glucose (R13081, EC 3.2.1.21). Catalysed by beta-glucosidase: GSTUM_00001003001, GSTUM_00003223001, GSTUM_00005599001, GSTUM_00006007001.
  Tyramine <=> 4-Hydroxyphenylacetaldehyde. Tyramine + H2O + Oxygen <=> 4-Hydroxyphenylacetaldehyde + Ammonia + Hydrogen peroxide (R02382, EC 1.4.3.21). Catalysed by primary-amine oxidase: GSTUM_00008554001, GSTUM_00009484001.
  Very-long-chain acyl-CoA <=> Very-long-chain trans-2,3-dehydroacyl-CoA. Very-long-chain acyl-CoA + NADP+ <=> Very-long-chain trans-2,3-dehydroacyl-CoA + NADPH + H+ (R10828, EC 1.3.1.93). Catalysed by very-long-chain enoyl-CoA reductase: GSTUM_00001911001.
  1,3-Diaminopropane <=> 3-Aminopropanal. 1,3-Diaminopropane + Oxygen + H2O <=> 3-Aminopropanal + Ammonia + Hydrogen peroxide (R03139, EC 1.4.3.21). Catalysed by primary-amine oxidase: GSTUM_00008554001, GSTUM_00009484001.
  (S)-4-Hydroxymandelonitrile <=> Dhurrin. Dhurrin + H2O <=> (S)-4-Hydroxymandelonitrile + beta-D-Glucose (R10035, EC 3.2.1.21). Catalysed by beta-glucosidase: GSTUM_00001302001; beta-glucosidase: GSTUM_00001003001, GSTUM_00003223001, GSTUM_00005599001, GSTUM_00006007001.
  Sphinganine 1-phosphate <=> Ethanolamine phosphate. Sphinganine 1-phosphate <=> Ethanolamine phosphate + Hexadecanal (R02464, EC 4.1.2.27). Catalysed by sphinganine-1-phosphate aldolase: GSTUM_00005905001.
  Sphinganine <=> Dihydroceramide. Dihydroceramide + H2O <=> Fatty acid + Sphinganine (R06518, EC 3.5.1.23). Catalysed by dihydroceramidase: GSTUM_00003481001; neutral ceramidase: GSTUM_00007343001.
  Dihydroceramide <=> Phytoceramide. Dihydroceramide + 2 Ferrocytochrome b5 + Oxygen + 2 H+ <=> Phytoceramide + 2 Ferricytochrome b5 + H2O (R06526, EC 1.14.18.5). Catalysed by sphinganine C4-monooxygenase: GSTUM_00008990001.
  Sphinganine <=> Phytosphingosine. Sphinganine + 2 Ferrocytochrome b5 + Oxygen + 2 H+ <=> Phytosphingosine + 2 Ferricytochrome b5 + H2O (R06525, EC 1.14.18.5). Catalysed by sphinganine C4-monooxygenase: GSTUM_00008990001.
  Phytosphingosine <=> Phytoceramide. C26-CoA + Phytosphingosine <=> CoA + Phytoceramide (R06527, EC 2.3.1.297). Catalysed by very-long-chain ceramide synthase: GSTUM_00004831001, GSTUM_00010169001.
  Phytosphingosine <=> Phytoceramide. Phytoceramide + H2O <=> Fatty acid + Phytosphingosine (R06528, EC 3.5.1.23). Catalysed by neutral ceramidase: GSTUM_00007343001.
  N-Acylsphingosine <=> Sphingomyelin. Sphingomyelin + H2O <=> N-Acylsphingosine + Choline phosphate (R02541, EC 3.1.4.12). Catalysed by sphingomyelin phosphodiesterase 2: GSTUM_00008240001.
  S-(Hydroxymethyl)glutathione <=> S-Formylglutathione. S-(Hydroxymethyl)glutathione + NAD+ <=> S-Formylglutathione + NADH + H+ (R06983, EC 1.1.1.284). Catalysed by S-(hydroxymethyl)glutathione dehydrogenase / alcohol dehydrogenase: GSTUM_00005441001.
  S-Formylglutathione <=> Formate. S-Formylglutathione + H2O <=> Formate + Glutathione (R00527, EC 3.1.2.12). Catalysed by S-formylglutathione hydrolase: GSTUM_00009714001.
  Molybdoenzyme molybdenum cofactor <=> Thio-molybdenum cofactor. Molybdoenzyme molybdenum cofactor + L-Cysteine + Reduced acceptor + H+ <=> Thio-molybdenum cofactor + L-Alanine + H2O + Acceptor (R11583, EC 2.8.1.9). Catalysed by molybdenum cofactor sulfurtransferase: GSTUM_00001509001, GSTUM_00008546001.
  Dopamine <=> 3,4-Dihydroxyphenylacetaldehyde. Dopamine + H2O + Oxygen <=> 3,4-Dihydroxyphenylacetaldehyde + Ammonia + Hydrogen peroxide (R04300, EC 1.4.3.21). Catalysed by primary-amine oxidase: GSTUM_00008554001, GSTUM_00009484001.
  5-Oxoproline <=> L-Glutamate. ATP + 5-Oxoproline + 2 H2O <=> ADP + Orthophosphate + L-Glutamate (R00251, EC 3.5.2.9). Catalysed by 5-oxoprolinase (ATP-hydrolysing): GSTUM_00005537001.
  Propanoate <=> Propanoyl-CoA. ATP + Propanoate + CoA <=> AMP + Diphosphate + Propanoyl-CoA (R00925, EC 6.2.1.1, 6.2.1.17). Catalysed by acetyl-CoA synthetase: GSTUM_00002338001; propionyl-CoA synthetase: GSTUM_00004983001.
  D-Tagatose 6-phosphate <=> D-Tagatose 1,6-bisphosphate. D-Tagatose 6-phosphate + ATP <=> D-Tagatose 1,6-bisphosphate + ADP (R03236, EC 2.7.1.11). Catalysed by 6-phosphofructokinase 1: GSTUM_00009355001.
  D-Tagatose 6-phosphate <=> D-Tagatose 1,6-bisphosphate. CTP + D-Tagatose 6-phosphate <=> CDP + D-Tagatose 1,6-bisphosphate (R03237, EC 2.7.1.11). Catalysed by 6-phosphofructokinase 1: GSTUM_00009355001.
  D-Tagatose 6-phosphate <=> D-Tagatose 1,6-bisphosphate. UTP + D-Tagatose 6-phosphate <=> UDP + D-Tagatose 1,6-bisphosphate (R03238, EC 2.7.1.11). Catalysed by 6-phosphofructokinase 1: GSTUM_00009355001.
  D-Tagatose 6-phosphate <=> D-Tagatose 1,6-bisphosphate. ITP + D-Tagatose 6-phosphate <=> IDP + D-Tagatose 1,6-bisphosphate (R03239, EC 2.7.1.11). Catalysed by 6-phosphofructokinase 1: GSTUM_00009355001.
  myo-Inositol 4-phosphate <=> myo-Inositol. myo-Inositol 4-phosphate + H2O <=> myo-Inositol + Orthophosphate (R01186, EC 3.1.3.25). Catalysed by myo-inositol-1(or 4)-monophosphatase: GSTUM_00010971001.
  D-myo-Inositol 1,4,5-trisphosphate <=> 1D-myo-Inositol 1,4,5,6-tetrakisphosphate. ATP + D-myo-Inositol 1,4,5-trisphosphate <=> ADP + 1D-myo-Inositol 1,4,5,6-tetrakisphosphate (R05800, EC 2.7.1.151). Catalysed by inositol-polyphosphate multikinase: GSTUM_00004386001.
  1D-myo-Inositol 1,4,5,6-tetrakisphosphate <=> 1D-myo-Inositol 1,3,4,5,6-pentakisphosphate. ATP + 1D-myo-Inositol 1,4,5,6-tetrakisphosphate <=> ADP + 1D-myo-Inositol 1,3,4,5,6-pentakisphosphate (R05801, EC 2.7.1.151). Catalysed by inositol-polyphosphate multikinase: GSTUM_00004386001.
  4-Aminobutyraldehyde <=> 4-Aminobutanoate. 4-Aminobutyraldehyde + NADP+ + H2O <=> 4-Aminobutanoate + NADPH + H+ (R01986, EC 1.2.1.3). Catalysed by aldehyde dehydrogenase (NAD+): GSTUM_00004330001.
  4-Aminobutyraldehyde <=> 4-Aminobutanoate. 4-Aminobutyraldehyde + NAD+ + H2O <=> 4-Aminobutanoate + NADH + H+ (R02549, EC 1.2.1.3). Catalysed by aldehyde dehydrogenase (NAD+): GSTUM_00004330001.
  N-Methylputrescine <=> 1-Methylpyrrolinium. N-Methylputrescine + Oxygen + H+ <=> 1-Methylpyrrolinium + Hydrogen peroxide + Ammonia (R04027, EC 1.4.3.21). Catalysed by primary-amine oxidase: GSTUM_00008554001, GSTUM_00009484001.
  5-Hydroxy-L-tryptophan <=> 5-Hydroxy-N-formylkynurenine. 5-Hydroxy-L-tryptophan + Oxygen <=> 5-Hydroxy-N-formylkynurenine (R02702, EC 1.13.11.52). Catalysed by indoleamine 2,3-dioxygenase: GSTUM_00005398001, GSTUM_00007145001.
  3,4-Dihydroxymandelaldehyde <=> 3,4-Dihydroxyphenylethyleneglycol. 3,4-Dihydroxyphenylethyleneglycol + NAD+ <=> 3,4-Dihydroxymandelaldehyde + NADH + H+ (R04880, EC 1.1.1.1). Catalysed by S-(hydroxymethyl)glutathione dehydrogenase / alcohol dehydrogenase: GSTUM_00005441001; alcohol dehydrogenase, propanol-preferring: GSTUM_00006862001.
  L-Glutamate 5-semialdehyde <=> L-Glutamate. L-Glutamate 5-semialdehyde + NAD+ + H2O <=> L-Glutamate + NADH + H+ (R00245, EC 1.2.1.88). Catalysed by 1-pyrroline-5-carboxylate dehydrogenase: GSTUM_00003489001.
  3'-Phosphoadenylyl sulfate <=> Adenylyl sulfate. 3'-Phosphoadenylyl sulfate + H2O <=> Adenylyl sulfate + Orthophosphate (R00508, EC 3.1.3.7). Catalysed by 3'(2'), 5'-bisphosphate nucleotidase: GSTUM_00006994001.
  Raffinose <=> Melibiose. Raffinose + H2O <=> Melibiose + D-Fructose (R02410, EC 3.2.1.26). Catalysed by beta-fructofuranosidase: GSTUM_00007119001.
  Stachyose <=> D-Gal alpha 1->6D-Gal alpha 1->6D-Glucose. Stachyose + H2O <=> D-Gal alpha 1->6D-Gal alpha 1->6D-Glucose + D-Fructose (R03635, EC 3.2.1.26). Catalysed by beta-fructofuranosidase: GSTUM_00007119001.
  1-Alkyl-2-acylglycerol <=> 1-Alkyl-2-acylglycerophosphoethanolamine. CDP-ethanolamine + 1-Alkyl-2-acylglycerol <=> CMP + 1-Alkyl-2-acylglycerophosphoethanolamine (R06364, EC 2.7.8.1). Catalysed by ethanolaminephosphotransferase: GSTUM_00002738001, GSTUM_00008863001.
  sn-Glycerol 3-phosphate <=> Glycerol. sn-Glycerol 3-phosphate + H2O <=> Glycerol + Orthophosphate (R00841, EC 3.1.3.21). Catalysed by glycerol-1-phosphatase: GSTUM_00003478001.
  sn-Glycerol 3-phosphate <=> Glycerone phosphate. sn-Glycerol 3-phosphate + NAD+ <=> Glycerone phosphate + NADH + H+ (R00842, EC 1.1.1.8). Catalysed by glycerol-3-phosphate dehydrogenase (NAD+): GSTUM_00004115001.
  sn-Glycerol 3-phosphate <=> Glycerol. ATP + Glycerol <=> ADP + sn-Glycerol 3-phosphate (R00847, EC 2.7.1.30). Catalysed by glycerol kinase: GSTUM_00003622001.
  sn-Glycerol 3-phosphate <=> Glycerone phosphate. sn-Glycerol 3-phosphate + FAD <=> Glycerone phosphate + FADH2 (R00848, EC 1.1.5.3). Catalysed by glycerol-3-phosphate dehydrogenase: GSTUM_00003213001.
  1-Acyl-sn-glycerol 3-phosphate <=> Acylglycerone phosphate. 1-Acyl-sn-glycerol 3-phosphate + NADP+ <=> Acylglycerone phosphate + NADPH + H+ (R02756, EC 1.1.1.101). Catalysed by 1-acylglycerone phosphate reductase: GSTUM_00004256001.
  O-Alkylglycerone phosphate <=> 1-Alkyl-sn-glycero-3-phosphate. 1-Alkyl-sn-glycero-3-phosphate + NADP+ <=> O-Alkylglycerone phosphate + NADPH + H+ (R04360, EC 1.1.1.101). Catalysed by 1-acylglycerone phosphate reductase: GSTUM_00004256001.
  2-Acetyl-1-alkyl-sn-glycero-3-phosphocholine <=> 1-Organyl-2-lyso-sn-glycero-3-phosphocholine. Acetyl-CoA + 1-Organyl-2-lyso-sn-glycero-3-phosphocholine <=> CoA + 2-Acetyl-1-alkyl-sn-glycero-3-phosphocholine (R03437, EC 2.3.1.67). Catalysed by lysophospholipid acyltransferase: GSTUM_00006165001.
  1-Organyl-2-lyso-sn-glycero-3-phosphocholine <=> 1-Radyl-2-acyl-sn-glycero-3-phosphocholine. 1-Radyl-2-acyl-sn-glycero-3-phosphocholine + H2O <=> 1-Organyl-2-lyso-sn-glycero-3-phosphocholine + Carboxylate (R07387, EC 3.1.1.4). Catalysed by TAG lipase / steryl ester hydrolase / phospholipase A2 / LPA acyltransferase: GSTUM_00008945001; cytosolic phospholipase A2: GSTUM_00005876001.
  2-Acetyl-1-alkyl-sn-glycero-3-phosphocholine <=> 1-Organyl-2-lyso-sn-glycero-3-phosphocholine. 2-Acetyl-1-alkyl-sn-glycero-3-phosphocholine + H2O <=> 1-Organyl-2-lyso-sn-glycero-3-phosphocholine + Acetate (R04452, EC 3.1.1.47). Catalysed by platelet-activating factor acetylhydrolase: GSTUM_00005064001; platelet-activating factor acetylhydrolase IB subunit alpha: GSTUM_00005652001.
  1,2-Diacyl-sn-glycerol <=> Triacylglycerol. Phospholipid + 1,2-Diacyl-sn-glycerol <=> Lysophospholipid + Triacylglycerol (R05333, EC 2.3.1.158). Catalysed by phospholipid:diacylglycerol acyltransferase: GSTUM_00000255001.
  1,2-Diacyl-sn-glycerol <=> Phosphatidate. CTP + 1,2-Diacyl-sn-glycerol <=> CDP + Phosphatidate (R09944, EC 2.7.1.174). Catalysed by diacylglycerol kinase (CTP): GSTUM_00010292001.
  cis-4-Hydroxy-D-proline <=> 1-Pyrroline-4-hydroxy-2-carboxylate. cis-4-Hydroxy-D-proline + Oxygen <=> 1-Pyrroline-4-hydroxy-2-carboxylate + Hydrogen peroxide (R04221, EC 1.4.3.3). Catalysed by D-amino-acid oxidase: GSTUM_00002749001.
  3-(Methylthio)propanoate <=> 1,2-Dihydroxy-5-(methylthio)pent-1-en-3-one. 1,2-Dihydroxy-5-(methylthio)pent-1-en-3-one + Oxygen <=> 3-(Methylthio)propanoate + Formate + CO (R07363, EC 1.13.11.53). Catalysed by 1,2-dihydroxy-3-keto-5-methylthiopentene dioxygenase: GSTUM_00006393001.
  Ethylene oxide <=> Ethylene glycol. Ethylene oxide + H2O <=> Ethylene glycol (R05842, EC 3.3.2.10). Catalysed by soluble epoxide hydrolase / lipid-phosphate phosphatase: GSTUM_00010225001.
  Methanol <=> Formaldehyde. Methanol + Oxygen <=> Formaldehyde + Hydrogen peroxide (R00608, EC 1.1.3.13). Catalysed by alcohol oxidase: GSTUM_00004141001.
  Phytic acid <=> 1-Diphosinositol pentakisphosphate. ATP + Phytic acid <=> ADP + 1-Diphosinositol pentakisphosphate (R05799, EC 2.7.4.24). Catalysed by inositol-hexakisphosphate/diphosphoinositol-pentakisphosphate 1-kinase: GSTUM_00012052001.
  1-Diphosinositol pentakisphosphate <=> 1D-myo-Inositol 1,5-bis(diphosphate) 2,3,4,6-tetrakisphosphate. ATP + 1-Diphosinositol pentakisphosphate <=> ADP + 1D-myo-Inositol 1,5-bis(diphosphate) 2,3,4,6-tetrakisphosphate (R10548, EC 2.7.4.21). Catalysed by inositol-hexakisphosphate 5-kinase: GSTUM_00004324001.
  Phytic acid <=> 5-PP-InsP5. ATP + Phytic acid <=> ADP + 5-PP-InsP5 (R09087, EC 2.7.4.21). Catalysed by inositol-hexakisphosphate 5-kinase: GSTUM_00004324001.
  5-PP-InsP5 <=> 1D-myo-Inositol 1,5-bis(diphosphate) 2,3,4,6-tetrakisphosphate. ATP + 5-PP-InsP5 <=> ADP + 1D-myo-Inositol 1,5-bis(diphosphate) 2,3,4,6-tetrakisphosphate (R08964, EC 2.7.4.24). Catalysed by inositol-hexakisphosphate/diphosphoinositol-pentakisphosphate 1-kinase: GSTUM_00012052001.
  1-Acylglycerol <=> 1,2-Diacyl-sn-glycerol. Acyl-CoA + 1-Acylglycerol <=> CoA + 1,2-Diacyl-sn-glycerol (R03755, EC 2.3.1.22). Catalysed by 2-acylglycerol O-acyltransferase 2: GSTUM_00011528001.
  1-Acylglycerol <=> 1,2-Diacyl-sn-glycerol. 2,3-Dehydroacyl-CoA + 1-Acylglycerol <=> CoA + 1,2-Diacyl-sn-glycerol (R03756, EC 2.3.1.22). Catalysed by 2-acylglycerol O-acyltransferase 2: GSTUM_00011528001.
  Globotriaosylceramide <=> Globoside. H2O + Globoside <=> N-Acetyl-D-galactosamine + Globotriaosylceramide (R05963, EC 3.2.1.52). Catalysed by hexosaminidase: GSTUM_00006876001, GSTUM_00010084001.
  GM3 <=> GM2. GM2 + H2O <=> GM3 + N-Acetyl-D-galactosamine (R06004, EC 3.2.1.52). Catalysed by hexosaminidase: GSTUM_00006876001, GSTUM_00010084001.
  Pectate <=> D-Galacturonate. Pectate + H2O <=> D-Galacturonate + Pectate (R01982, EC 3.2.1.15). Catalysed by polygalacturonase: GSTUM_00012011001.
  Pectate <=> 4-(4-Deoxy-alpha-D-gluc-4-enuronosyl)-D-galacturonate. Pectate <=> 4-(4-Deoxy-alpha-D-gluc-4-enuronosyl)-D-galacturonate + Pectate (R02361, EC 4.2.2.2). Catalysed by pectate lyase: GSTUM_00008534001.
  Phosphatidylethanolamine <=> Phosphatidate. Phosphatidylethanolamine + H2O <=> Ethanolamine + Phosphatidate (R02051, EC 3.1.4.4). Catalysed by phospholipase D1/2: GSTUM_00003661001, GSTUM_00005776001.
  CDP-diacylglycerol <=> Phosphatidylglycerophosphate. CDP-diacylglycerol + sn-Glycerol 3-phosphate <=> CMP + Phosphatidylglycerophosphate (R01801, EC 2.7.8.5). Catalysed by CDP-diacylglycerol---glycerol-3-phosphate 3-phosphatidyltransferase: GSTUM_00005227001.
  Phosphatidylglycerophosphate <=> Phosphatidylglycerol. Phosphatidylglycerophosphate + H2O <=> Phosphatidylglycerol + Orthophosphate (R02029, EC 3.1.3.27). Catalysed by phosphatidylglycerophosphatase: GSTUM_00007736001.
  CDP-diacylglycerol + Phosphatidylglycerol <=> Cardiolipin. Phosphatidylglycerol + CDP-diacylglycerol <=> Cardiolipin + CMP (R02030, EC 2.7.8.41). Catalysed by cardiolipin synthase (CMP-forming): GSTUM_00006388001.
  D-Glucose 6-phosphate <=> D-Glucose. ATP + D-Glucose <=> ADP + D-Glucose 6-phosphate (R00299, EC 2.7.1.1). Catalysed by hexokinase: GSTUM_00006856001.
  D-Glucose 6-phosphate <=> D-Fructose 6-phosphate (R00771, EC 5.3.1.9). Catalysed by glucose-6-phosphate isomerase: GSTUM_00009036001.
  D-Glucose 6-phosphate <=> 1D-myo-Inositol 3-phosphate (R07324, EC 5.5.1.4). Catalysed by myo-inositol-1-phosphate synthase: GSTUM_00005405001.
  D-Ornithine <=> 5-Amino-2-oxopentanoic acid. D-Ornithine + H2O + Oxygen <=> 5-Amino-2-oxopentanoic acid + Ammonia + Hydrogen peroxide (R02457, EC 1.4.3.3). Catalysed by D-amino-acid oxidase: GSTUM_00002749001.
  D-Ornithine <=> D-Arginine. D-Arginine + H2O <=> D-Ornithine + Urea (R02458, EC 3.5.3.10). Catalysed by guanidinobutyrase / D-arginase: GSTUM_00010778001, GSTUM_00010907001.
  Lactosylceramide sulfate <=> Gangliotriaosylceramide-II3 sulfate. Gangliotriaosylceramide-II3 sulfate + H2O <=> Lactosylceramide sulfate + N-Acetyl-D-galactosamine (R12963, EC 3.2.1.52). Catalysed by hexosaminidase: GSTUM_00006876001, GSTUM_00010084001.
  Glutathione <=> Cys-Gly. Glutathione + H2O <=> Cys-Gly + L-Glutamate (R00494, EC 3.4.19.13). Catalysed by gamma-glutamyltranspeptidase / glutathione hydrolase: GSTUM_00003663001; gamma-glutamyltranspeptidase / glutathione hydrolase / leukotriene-C4 hydrolase: GSTUM_00004188001.
  Cys-Gly <=> Glycine + L-Cysteine. Cys-Gly + H2O <=> L-Cysteine + Glycine (R00899, EC 3.4.13.-). Catalysed by Cys-Gly metallodipeptidase DUG1: GSTUM_00002887001.
  Glutathione <=> (5-L-Glutamyl)-L-amino acid. Glutathione + L-Amino acid <=> Cys-Gly + (5-L-Glutamyl)-L-amino acid (R01262, EC 2.3.2.2). Catalysed by gamma-glutamyltranspeptidase / glutathione hydrolase: GSTUM_00003663001; gamma-glutamyltranspeptidase / glutathione hydrolase / leukotriene-C4 hydrolase: GSTUM_00004188001.
  Glutathione <=> R-S-Glutathione. RX + Glutathione <=> Halide + R-S-Glutathione (R03522, EC 2.5.1.18). Catalysed by glutathione S-transferase: GSTUM_00006625001, GSTUM_00006718001, GSTUM_00010331001, GSTUM_00011904001; glutathione S-transferase kappa 1: GSTUM_00001646001.
  R-S-Glutathione <=> R-S-Cysteinylglycine. R-S-Glutathione + H2O <=> R-S-Cysteinylglycine + L-Glutamate (R03916, EC 2.3.2.2). Catalysed by gamma-glutamyltranspeptidase / glutathione hydrolase: GSTUM_00003663001; gamma-glutamyltranspeptidase / glutathione hydrolase / leukotriene-C4 hydrolase: GSTUM_00004188001.
  R-S-Cysteinylglycine <=> S-Substituted L-cysteine. R-S-Cysteinylglycine + H2O <=> S-Substituted L-cysteine + Glycine (R04951, EC 3.4.13.-). Catalysed by Cys-Gly metallodipeptidase DUG1: GSTUM_00002887001.
  Glutathione disulfide <=> Glutathione. 2 Glutathione + NADP+ <=> Glutathione disulfide + NADPH + H+ (R00115, EC 1.8.1.7). Catalysed by glutathione reductase (NADPH): GSTUM_00003950001.
  Glutathione <=> 5-Oxoproline + Cys-Gly. Glutathione <=> Cys-Gly + 5-Oxoproline (R11861, EC 4.3.2.7). Catalysed by glutathione-specific gamma-glutamylcyclotransferase: GSTUM_00008722001.
  Glutathione disulfide <=> Glutathione. 2 Glutathione + ROOH <=> Glutathione disulfide + H2O + ROH (R12578, EC 1.11.1.27). Catalysed by glutaredoxin/glutathione-dependent peroxiredoxin: GSTUM_00008144001, GSTUM_00008955001.
  Dolichyl diphosphate <=> Dolichyl phosphate. Dolichyl diphosphate + H2O <=> Dolichyl phosphate + Orthophosphate (R01004, EC 3.6.1.43). Catalysed by dolichyldiphosphatase: GSTUM_00011620001.
  Nitroalkane <=> Nitrite. Ethylnitronate + Oxygen + Reduced FMN <=> Acetaldehyde + Nitrite + FMN + H2O (R00025, EC 1.13.12.16). Catalysed by nitronate monooxygenase: GSTUM_00009584001.
  P1,P3-Bis(5'-adenosyl) triphosphate <=> ADP. P1,P3-Bis(5'-adenosyl) triphosphate + H2O <=> ADP + AMP (R00187, EC 3.6.1.29). Catalysed by bis(5'-adenosyl)-triphosphatase: GSTUM_00006223001.
  4-Hydroxy-2-oxoglutarate <=> Glyoxylate. 4-Hydroxy-2-oxoglutarate <=> Pyruvate + Glyoxylate (R00470, EC 4.1.3.16). Catalysed by 4-hydroxy-2-oxoglutarate aldolase: GSTUM_00008462001.
  Formamide <=> Ammonia. Formamide + H2O <=> Formate + Ammonia (R00524, EC 3.5.1.49). Catalysed by formamidase: GSTUM_00000266001.
  Nitrile <=> Ammonia. Nitrile + 2 H2O <=> Carboxylate + Ammonia (R00540, EC 3.5.5.1). Catalysed by nitrilase: GSTUM_00003299001.
  L-Asparagine <=> L-Aspartate. ATP + L-Aspartate + L-Glutamine + H2O <=> AMP + Diphosphate + L-Asparagine + L-Glutamate (R00578, EC 6.3.5.4). Catalysed by asparagine synthase (glutamine-hydrolysing): GSTUM_00003903001.
  ITP <=> IDP. ITP + H2O <=> IDP + Orthophosphate (R00719, EC 3.6.1.5). Catalysed by Golgi apyrase: GSTUM_00004360001.
  IDP <=> IMP. IDP + H2O <=> IMP + Orthophosphate (R00961, EC 3.6.1.5). Catalysed by Golgi apyrase: GSTUM_00004360001.
  ITP <=> IMP. ITP + H2O <=> IMP + Diphosphate (R00720, EC 3.6.1.66). Catalysed by XTP/dITP diphosphohydrolase: GSTUM_00005907001.
  ITP <=> IDP. ATP + IDP <=> ADP + ITP (R00722, EC 2.7.4.6). Catalysed by nucleoside-diphosphate kinase: GSTUM_00003865001.
  Ethanol <=> Acetaldehyde. Ethanol + NADP+ <=> Acetaldehyde + NADPH + H+ (R00746, EC 1.1.1.2). Catalysed by alcohol dehydrogenase (NADP+): GSTUM_00001645001.
  Ethanol <=> Acetaldehyde. Ethanol + NAD+ <=> Acetaldehyde + NADH + H+ (R00754, EC 1.1.1.1). Catalysed by S-(hydroxymethyl)glutathione dehydrogenase / alcohol dehydrogenase: GSTUM_00005441001; alcohol dehydrogenase, propanol-preferring: GSTUM_00006862001.
  2-(alpha-Hydroxyethyl)thiamine diphosphate <=> Acetaldehyde. Acetaldehyde + Thiamin diphosphate <=> 2-(alpha-Hydroxyethyl)thiamine diphosphate (R00755, EC 4.1.1.1). Catalysed by pyruvate decarboxylase: GSTUM_00006321001.
  D-Sorbitol <=> D-Fructose. D-Sorbitol + NAD+ <=> D-Fructose + NADH + H+ (R00875, EC 1.1.1.14). Catalysed by L-iditol 2-dehydrogenase: GSTUM_00001999001.
  Dolichyl phosphate D-mannose <=> GDP-mannose + Dolichyl phosphate. GDP-mannose + Dolichyl phosphate <=> GDP + Dolichyl phosphate D-mannose (R01009, EC 2.4.1.83). Catalysed by dolichol-phosphate mannosyltransferase: GSTUM_00008671001; dolichol phosphate-mannose biosynthesis regulatory protein: GSTUM_00010446001; dolichol-phosphate mannosyltransferase subunit 3: GSTUM_00011014001.
  D-Ribose <=> D-Ribose 5-phosphate. ATP + D-Ribose <=> ADP + D-Ribose 5-phosphate (R01051, EC 2.7.1.15). Catalysed by ribokinase: GSTUM_00001691001.
  ADP-ribose <=> D-Ribose 5-phosphate. ADP-ribose + H2O <=> AMP + D-Ribose 5-phosphate (R01054, EC 3.6.1.13, 3.6.1.-). Catalysed by ADP-ribose diphosphatase: GSTUM_00004852001.
  Nicotinamide-beta-riboside <=> Nicotinamide. Nicotinamide-beta-riboside + H2O <=> Nicotinamide + D-Ribose (R01273, EC 3.2.2.3). Catalysed by uridine nucleosidase: GSTUM_00003399001.
  2-Oxosuccinamate <=> Oxaloacetate. 2-Oxosuccinamate + H2O <=> Oxaloacetate + Ammonia (R00348, EC 3.5.1.3). Catalysed by omega-amidase: GSTUM_00007160001.
  Acyl-[acyl-carrier protein] <=> trans-2,3-Dehydroacyl-[acyl-carrier protein]. Acyl-[acyl-carrier protein] + NADP+ <=> trans-2,3-Dehydroacyl-[acyl-carrier protein] + NADPH + H+ (R01404, EC 1.3.1.-). Catalysed by mitochondrial enoyl-[acyl-carrier protein] reductase / trans-2-enoyl-CoA reductase: GSTUM_00004457001.
  D-Arabinono-1,4-lactone <=> Dehydro-D-arabinono-1,4-lactone. D-Arabinono-1,4-lactone + Oxygen <=> Dehydro-D-arabinono-1,4-lactone + Hydrogen peroxide (R02715, EC 1.1.3.37). Catalysed by D-arabinono-1,4-lactone oxidase: GSTUM_00000898001.
  D-Xylose <=> Xylitol. Xylitol + NADP+ <=> D-Xylose + NADPH + H+ (R01431, EC 1.1.1.307, 1.1.1.431). Catalysed by D-xylose reductase: GSTUM_00005097001.
  D-Xylose <=> Xylitol. Xylitol + NAD+ <=> D-Xylose + NADH + H+ (R09477, EC 1.1.1.307, 1.1.1.430). Catalysed by D-xylose reductase: GSTUM_00005097001.
  Deoxycytidine <=> dCMP. dCMP + H2O <=> Deoxycytidine + Orthophosphate (R01664, EC 3.1.3.89). Catalysed by 5'-deoxynucleotidase: GSTUM_00006427001.
  Pyridoxal <=> Pyridoxine. Pyridoxine + NADP+ <=> Pyridoxal + NADPH + H+ (R01708, EC 1.1.1.65). Catalysed by pyridoxine 4-dehydrogenase: GSTUM_00002653001.
  Pyridoxal <=> Pyridoxamine. Pyridoxamine + H2O + Oxygen <=> Pyridoxal + Ammonia + Hydrogen peroxide (R01710, EC 1.4.3.5). Catalysed by pyridoxamine 5'-phosphate oxidase: GSTUM_00009986001.
  Pyridoxal <=> Pyridoxine. Pyridoxine + Oxygen <=> Pyridoxal + Hydrogen peroxide (R01711, EC 1.4.3.5). Catalysed by pyridoxamine 5'-phosphate oxidase: GSTUM_00009986001.
  (R)-S-Lactoylglutathione <=> (R)-Lactate. (R)-S-Lactoylglutathione + H2O <=> Glutathione + (R)-Lactate (R01736, EC 3.1.2.6). Catalysed by hydroxyacylglutathione hydrolase: GSTUM_00005333001.
  O-Acetyl-L-homoserine <=> L-Homoserine. Acetyl-CoA + L-Homoserine <=> CoA + O-Acetyl-L-homoserine (R01776, EC 2.3.1.31). Catalysed by homoserine O-acetyltransferase/O-succinyltransferase: GSTUM_00000943001.
  ADP-ribose <=> alpha-D-Ribose 1-phosphate. ADP-ribose + H2O <=> alpha-D-Ribose 1-phosphate + AMP (R01885, EC 3.6.1.21). Catalysed by ADP-sugar diphosphatase: GSTUM_00004853001.
  D-Glucosamine <=> D-Glucosamine 6-phosphate. ATP + D-Glucosamine <=> ADP + D-Glucosamine 6-phosphate (R01961, EC 2.7.1.1). Catalysed by hexokinase: GSTUM_00006856001.
  O-Acetyl-L-homoserine <=> L-Homocysteine. O-Acetyl-L-homoserine + Thiosulfate + Thioredoxin + H+ <=> L-Homocysteine + Sulfite + Thioredoxin disulfide + Acetate (R02026). Catalysed by cystathionine gamma-synthase: GSTUM_00009043001.
  Imidazole-4-acetaldehyde <=> Imidazole-4-acetate. Imidazole-4-acetaldehyde + NAD+ + H2O <=> Imidazole-4-acetate + NADH + H+ (R04065, EC 1.2.1.3). Catalysed by aldehyde dehydrogenase (NAD+): GSTUM_00004330001.
  5alpha-Pregnane-3,20-dione <=> Progesterone. 5alpha-Pregnane-3,20-dione + NADP+ <=> Progesterone + NADPH + H+ (R02208, EC 1.3.1.22). Catalysed by 3-oxo-5-alpha-steroid 4-dehydrogenase 3 / polyprenol reductase: GSTUM_00003395001.
  Arachidonate <=> Phosphatidylcholine. Phosphatidylcholine + H2O <=> 1-Acyl-sn-glycero-3-phosphocholine + Arachidonate (R01317, EC 3.1.1.4). Catalysed by TAG lipase / steryl ester hydrolase / phospholipase A2 / LPA acyltransferase: GSTUM_00008945001; cytosolic phospholipase A2: GSTUM_00005876001.
  14,15-EET <=> 14,15-DHET. 14,15-EET + H2O <=> 14,15-DHET (R07108, EC 3.3.2.10). Catalysed by soluble epoxide hydrolase / lipid-phosphate phosphatase: GSTUM_00010225001.
  11,12-EET <=> 11,12-DHET. 11,12-EET + H2O <=> 11,12-DHET (R07109, EC 3.3.2.10). Catalysed by soluble epoxide hydrolase / lipid-phosphate phosphatase: GSTUM_00010225001.
  8,9-EET <=> 8,9-DHET. 8,9-EET + H2O <=> 8,9-DHET (R07110, EC 3.3.2.10). Catalysed by soluble epoxide hydrolase / lipid-phosphate phosphatase: GSTUM_00010225001.
  5,6-EET <=> 5,6-DHET. 5,6-EET + H2O <=> 5,6-DHET (R07111, EC 3.3.2.10). Catalysed by soluble epoxide hydrolase / lipid-phosphate phosphatase: GSTUM_00010225001.
  Nicotinamide-beta-riboside <=> Nicotinamide. Nicotinamide-beta-riboside + Orthophosphate <=> Nicotinamide + alpha-D-Ribose 1-phosphate (R02294, EC 2.4.2.1). Catalysed by purine-nucleoside phosphorylase: GSTUM_00011298001.
  Nicotinamide-beta-riboside <=> Nicotinamide D-ribonucleotide. Nicotinamide D-ribonucleotide + H2O <=> Nicotinamide-beta-riboside + Orthophosphate (R02323, EC 3.1.3.-). Catalysed by IMP and pyridine-specific 5'-nucleotidase: GSTUM_00004490001; pyrimidine and pyridine-specific 5'-nucleotidase: GSTUM_00005855001.
  Nicotinamide D-ribonucleotide <=> NAD+. NAD+ + H2O <=> AMP + Nicotinamide D-ribonucleotide (R00103, EC 3.6.1.22). Catalysed by NAD+ diphosphatase: GSTUM_00011698001.
  Nicotinamide D-ribonucleotide <=> NAD+. ATP + Nicotinamide D-ribonucleotide <=> Diphosphate + NAD+ (R00137, EC 2.7.7.1, 2.7.7.18). Catalysed by nicotinamide mononucleotide adenylyltransferase: GSTUM_00008083001, GSTUM_00009558001; nicotinamide-nucleotide adenylyltransferase: GSTUM_00003969001.
  L-Rhamnofuranose <=> L-Rhamnono-1,4-lactone. L-Rhamnofuranose + NAD+ <=> L-Rhamnono-1,4-lactone + NADH + H+ (R03942, EC 1.1.1.173). Catalysed by L-rhamnose 1-dehydrogenase: GSTUM_00003021001, GSTUM_00009300001.
  L-Rhamnono-1,4-lactone <=> L-Rhamnonate. L-Rhamnono-1,4-lactone + H2O <=> L-Rhamnonate (R03772, EC 3.1.1.65). Catalysed by L-rhamnono-1,4-lactonase: GSTUM_00004923001.
  L-Rhamnonate <=> 2-Dehydro-3-deoxy-L-rhamnonate. L-Rhamnonate <=> 2-Dehydro-3-deoxy-L-rhamnonate + H2O (R03774, EC 4.2.1.90). Catalysed by L-rhamnonate dehydratase: GSTUM_00003020001.
  2-Dehydro-3-deoxy-L-rhamnonate <=> (S)-Lactaldehyde. 2-Dehydro-3-deoxy-L-rhamnonate <=> (S)-Lactaldehyde + Pyruvate (R02261, EC 4.1.2.53). Catalysed by 2-keto-3-deoxy-L-rhamnonate aldolase: GSTUM_00003022001.
  Deoxycytidine <=> Deoxyuridine. Deoxycytidine + H2O <=> Deoxyuridine + Ammonia (R02485, EC 3.5.4.5). Catalysed by cytidine deaminase: GSTUM_00010534001.
  Deoxyuridine <=> dUMP. dUMP + H2O <=> Deoxyuridine + Orthophosphate (R02102, EC 3.1.3.89). Catalysed by 5'-deoxynucleotidase: GSTUM_00006427001.
  Deoxyuridine <=> Uracil. Deoxyuridine + Orthophosphate <=> Uracil + 2-Deoxy-D-ribose 1-phosphate (R02484, EC 2.4.2.1). Catalysed by purine-nucleoside phosphorylase: GSTUM_00011298001.
  Cinnamoyl-CoA <=> trans-Cinnamate. ATP + trans-Cinnamate + CoA <=> AMP + Diphosphate + Cinnamoyl-CoA (R02255, EC 6.2.1.12). Catalysed by 4-coumarate--CoA ligase: GSTUM_00010375001.
